Biosynthesis of secondary metabolites - Tetragenococcus halophilus NBRC 12172 (part 1 of 2)
KEGG pathway thl01110
Organism: Tetragenococcus halophilus NBRC 12172 (Prokaryotes > Bacteria > Bacilli > Tetragenococcus)
Genes are placed on KEGG's reference pathway by orthology. The organism may not use every step.
Class: Pathway map

## Threonine biosynthesis, aspartate => homoserine => threonine (module M00018, complete in this genome)
Step 1: L-Aspartate <=> 4-Phospho-L-aspartate. ATP + L-Aspartate <=> ADP + 4-Phospho-L-aspartate (R00480, EC 2.7.2.4). Catalysed by aspartate kinase: TEH_09620.
Step 2: 4-Phospho-L-aspartate <=> L-Aspartate 4-semialdehyde. L-Aspartate 4-semialdehyde + Orthophosphate + NADP+ <=> 4-Phospho-L-aspartate + NADPH + H+ (R02291, EC 1.2.1.11). Catalysed by aspartate-semialdehyde dehydrogenase: asd (TEH_03110).
Step 3: L-Aspartate 4-semialdehyde <=> L-Homoserine. L-Homoserine + NAD+ <=> L-Aspartate 4-semialdehyde + NADH + H+ (R01773, EC 1.1.1.3). Catalysed by homoserine dehydrogenase: hom (TEH_17030). Alternatively: L-Homoserine + NADP+ <=> L-Aspartate 4-semialdehyde + NADPH + H+ (R01775, EC 1.1.1.3). Catalysed by homoserine dehydrogenase: hom.
Step 4: L-Homoserine <=> O-Phospho-L-homoserine. ATP + L-Homoserine <=> ADP + O-Phospho-L-homoserine (R01771, EC 2.7.1.39). Catalysed by homoserine kinase: thrB (TEH_17020).
Step 5: O-Phospho-L-homoserine <=> L-Threonine. O-Phospho-L-homoserine + H2O <=> L-Threonine + Orthophosphate (R01466, EC 4.2.3.1). Catalysed by threonine synthase: thrC (TEH_14860).

## Lycopene biosynthesis, geranylgeranyl-PP => lycopene (module M00097, complete in this genome)
Step 1: Geranylgeranyl diphosphate <=> Prephytoene diphosphate. 2 Geranylgeranyl diphosphate <=> Diphosphate + Prephytoene diphosphate (R02065, EC 2.5.1.32). Catalysed by 15-cis-phytoene synthase: TEH_04620.
Step 2: Prephytoene diphosphate <=> 15-cis-Phytoene. Prephytoene diphosphate <=> Diphosphate + 15-cis-Phytoene (R04218, EC 2.5.1.32). Catalysed by 15-cis-phytoene synthase: TEH_04620.
Step 3: 15-cis-Phytoene <=> 15,9'-dicis-Phytofluene. Reaction R09653. No gene is listed for this step.
Step 4: 15,9'-dicis-Phytofluene <=> 9,15,9'-tricis-zeta-Carotene. Reaction R09654. No gene is listed for this step.
Step 5: 9,15,9'-tricis-zeta-Carotene <=> 9,9'-dicis-zeta-Carotene. Reaction R09655. No gene is listed for this step.
Step 6: 9,9'-dicis-zeta-Carotene <=> 7,9,9'-tricis-Neurosporene. Reaction R09656. No gene is listed for this step.
Step 7: 7,9,9'-tricis-Neurosporene <=> 7,9,7',9'-tetracis-Lycopene. Reaction R09658. No gene is listed for this step.
Step 8: 7,9,7',9'-tetracis-Lycopene <=> Lycopene. Reaction R07512. No gene is listed for this step.
Step 9: From the product of step 2: 15-cis-Phytoene <=> all-trans-Phytofluene. 15-cis-Phytoene + Acceptor <=> all-trans-Phytofluene + Reduced acceptor (R09692, EC 1.3.99.28, 1.3.99.29, 1.3.99.31). Catalysed by phytoene desaturase: crtN (TEH_04640).
Step 10: all-trans-Phytofluene <=> all-trans-zeta-Carotene. all-trans-Phytofluene + Acceptor <=> all-trans-zeta-Carotene + Reduced acceptor (R04787, EC 1.3.99.28, 1.3.99.29, 1.3.99.31). Catalysed by phytoene desaturase: crtN.
Step 11: all-trans-zeta-Carotene <=> all-trans-Neurosporene. all-trans-zeta-Carotene + Reduced acceptor + Oxygen <=> all-trans-Neurosporene + 2 H2O + Acceptor (R04798, EC 1.3.99.26, 1.3.99.28, 1.3.99.31). Catalysed by phytoene desaturase: crtN.
Step 12: all-trans-Neurosporene <=> Lycopene. all-trans-Neurosporene + Reduced acceptor + Oxygen <=> Lycopene + Acceptor + 2 H2O (R04800, EC 1.3.99.26, 1.3.99.31). Catalysed by phytoene desaturase: crtN.

## C10-C20 isoprenoid biosynthesis, bacteria (module M00364, complete in this genome)
Step 1: Dimethylallyl diphosphate + Isopentenyl diphosphate <=> Geranyl diphosphate. Dimethylallyl diphosphate + Isopentenyl diphosphate <=> Diphosphate + Geranyl diphosphate (R01658, EC 2.5.1.1). Catalysed by geranylgeranyl diphosphate synthase, type II: ispA (TEH_07440).
Step 2: Geranyl diphosphate + Isopentenyl diphosphate <=> trans,trans-Farnesyl diphosphate. Geranyl diphosphate + Isopentenyl diphosphate <=> Diphosphate + trans,trans-Farnesyl diphosphate (R02003, EC 2.5.1.10). Catalysed by geranylgeranyl diphosphate synthase, type II: ispA.
Step 3: trans,trans-Farnesyl diphosphate + Isopentenyl diphosphate <=> Geranylgeranyl diphosphate. trans,trans-Farnesyl diphosphate + Isopentenyl diphosphate <=> Diphosphate + Geranylgeranyl diphosphate (R02061, EC 2.5.1.29). Catalysed by geranylgeranyl diphosphate synthase, type II: ispA.

## Cysteine biosynthesis, serine => cysteine (module M00021, complete in this genome)
Step 1: L-Serine <=> O-Acetyl-L-serine. L-Serine + Acetyl-CoA <=> O-Acetyl-L-serine + CoA (R00586, EC 2.3.1.30). Catalysed by serine O-acetyltransferase: cysE (TEH_05990).
Step 2: O-Acetyl-L-serine + Hydrogen sulfide <=> L-Cysteine. O-Acetyl-L-serine + Hydrogen sulfide <=> L-Cysteine + Acetate (R00897, EC 2.5.1.47). Catalysed by cysteine synthase: cysK (TEH_05940), TEH_05970.

## Lysine biosynthesis, DAP aminotransferase pathway, aspartate => lysine (module M00527, partly present)
Step 1: L-Aspartate <=> 4-Phospho-L-aspartate. Reaction R00480 (TEH_09620), as in step 1 of module M00018.
Step 2: 4-Phospho-L-aspartate <=> L-Aspartate 4-semialdehyde. Reaction R02291 (asd), as in step 2 of module M00018.
Step 3: L-Aspartate 4-semialdehyde <=> (2S,4S)-4-Hydroxy-2,3,4,5-tetrahydrodipicolinate. L-Aspartate 4-semialdehyde + Pyruvate <=> (2S,4S)-4-Hydroxy-2,3,4,5-tetrahydrodipicolinate + H2O (R10147, EC 4.3.3.7). Catalysed by 4-hydroxy-tetrahydrodipicolinate synthase: TEH_05300, dapA (TEH_06470).
Step 4: (2S,4S)-4-Hydroxy-2,3,4,5-tetrahydrodipicolinate <=> 2,3,4,5-Tetrahydrodipicolinate. 2,3,4,5-Tetrahydrodipicolinate + NAD+ + H2O <=> (2S,4S)-4-Hydroxy-2,3,4,5-tetrahydrodipicolinate + NADH + H+ (R04198, EC 1.17.1.8). Catalysed by 4-hydroxy-tetrahydrodipicolinate reductase: dapB (TEH_06460). Alternatively: 2,3,4,5-Tetrahydrodipicolinate + NADP+ + H2O <=> (2S,4S)-4-Hydroxy-2,3,4,5-tetrahydrodipicolinate + NADPH + H+ (R04199, EC 1.17.1.8). Catalysed by 4-hydroxy-tetrahydrodipicolinate reductase: dapB.
Step 5: 2,3,4,5-Tetrahydrodipicolinate <=> LL-2,6-Diaminoheptanedioate. Reaction R07613. No gene is listed for this step.
Step 6: LL-2,6-Diaminoheptanedioate <=> meso-2,6-Diaminoheptanedioate (R02735, EC 5.1.1.7). Catalysed by diaminopimelate epimerase: dapF (TEH_06500).
Step 7: meso-2,6-Diaminoheptanedioate <=> L-Lysine. meso-2,6-Diaminoheptanedioate <=> L-Lysine + CO2 (R00451, EC 4.1.1.20). Catalysed by diaminopimelate decarboxylase: lysA (TEH_06490).

## Shikimate pathway, phosphoenolpyruvate + erythrose-4P => chorismate (module M00022, partly present)
Step 1: Phosphoenolpyruvate + D-Erythrose 4-phosphate <=> 2-Dehydro-3-deoxy-D-arabino-heptonate 7-phosphate. Phosphoenolpyruvate + D-Erythrose 4-phosphate + H2O <=> 2-Dehydro-3-deoxy-D-arabino-heptonate 7-phosphate + Orthophosphate (R01826, EC 2.5.1.54). Catalysed by 3-deoxy-7-phosphoheptulonate synthase: TEH_13970.
Step 2: 2-Dehydro-3-deoxy-D-arabino-heptonate 7-phosphate <=> 3-Dehydroquinate. 2-Dehydro-3-deoxy-D-arabino-heptonate 7-phosphate <=> 3-Dehydroquinate + Orthophosphate (R03083, EC 4.2.3.4). Catalysed by 3-dehydroquinate synthase: aroB (TEH_13980).
Step 3: 3-Dehydroquinate <=> 3-Dehydroshikimate. 3-Dehydroquinate <=> 3-Dehydroshikimate + H2O (R03084, EC 4.2.1.10). Catalysed by 3-dehydroquinate dehydratase I: aroD (TEH_08170).
Step 4: 3-Dehydroshikimate <=> Shikimate. Reaction R02413. No gene is listed for this step.
Step 5: Shikimate <=> Shikimate 3-phosphate. ATP + Shikimate <=> ADP + Shikimate 3-phosphate (R02412, EC 2.7.1.71). Catalysed by shikimate kinase: aroK (TEH_14020).
Step 6: Shikimate 3-phosphate <=> 5-O-(1-Carboxyvinyl)-3-phosphoshikimate. Phosphoenolpyruvate + Shikimate 3-phosphate <=> Orthophosphate + 5-O-(1-Carboxyvinyl)-3-phosphoshikimate (R03460, EC 2.5.1.19). Catalysed by 3-phosphoshikimate 1-carboxyvinyltransferase: aroA (TEH_14010).
Step 7: 5-O-(1-Carboxyvinyl)-3-phosphoshikimate <=> Chorismate. 5-O-(1-Carboxyvinyl)-3-phosphoshikimate <=> Chorismate + Orthophosphate (R01714, EC 4.2.3.5). Catalysed by chorismate synthase: aroC (TEH_13990).

## C5 isoprenoid biosynthesis, mevalonate pathway (module M00095, partly present)
Step 1: Acetyl-CoA <=> Acetoacetyl-CoA. Reaction R00238. No gene is listed for this step.
Step 2: Acetoacetyl-CoA + Acetyl-CoA <=> (S)-3-Hydroxy-3-methylglutaryl-CoA. (S)-3-Hydroxy-3-methylglutaryl-CoA + CoA <=> Acetyl-CoA + H2O + Acetoacetyl-CoA (R01978, EC 2.3.3.10). Catalysed by hydroxymethylglutaryl-CoA synthase: mvaS (TEH_20250).
Step 3: (S)-3-Hydroxy-3-methylglutaryl-CoA <=> (R)-Mevalonate. Reaction R02082. No gene is listed for this step.
Step 4: (R)-Mevalonate <=> (R)-5-Phosphomevalonate. ATP + (R)-Mevalonate <=> ADP + (R)-5-Phosphomevalonate (R02245, EC 2.7.1.36). Catalysed by mevalonate kinase: mvaK1 (TEH_02180).
Step 5: (R)-5-Phosphomevalonate <=> (R)-5-Diphosphomevalonate. ATP + (R)-5-Phosphomevalonate <=> ADP + (R)-5-Diphosphomevalonate (R03245, EC 2.7.4.2). Catalysed by phosphomevalonate kinase: mvaK2 (TEH_02160).
Step 6: (R)-5-Diphosphomevalonate <=> Isopentenyl diphosphate. ATP + (R)-5-Diphosphomevalonate <=> ADP + Orthophosphate + Isopentenyl diphosphate + CO2 (R01121, EC 4.1.1.33). Catalysed by diphosphomevalonate decarboxylase: mvaD (TEH_02170).
Step 7: Isopentenyl diphosphate <=> Dimethylallyl diphosphate (R01123, EC 5.3.3.2). Catalysed by isopentenyl-diphosphate Delta-isomerase: fni (TEH_02150).

## Ornithine-ammonia cycle (module M00978, partly present)
Step 1: Ammonia <=> L-Glutamine. ATP + L-Glutamate + Ammonia <=> ADP + Orthophosphate + L-Glutamine (R00253, EC 6.3.1.2). Catalysed by glutamine synthetase: glnA (TEH_09850), glnA (TEH_22490).
Step 2: L-Glutamine <=> Carbamoyl phosphate. 2 ATP + L-Glutamine + HCO3- + H2O <=> 2 ADP + Orthophosphate + L-Glutamate + Carbamoyl phosphate (R00575, EC 6.3.5.5). Catalysed by carbamoyl-phosphate synthase large subunit: carB (TEH_13870); carbamoyl-phosphate synthase small subunit: carA (TEH_13860).
Step 3: Carbamoyl phosphate <=> L-Citrulline. Carbamoyl phosphate + L-Ornithine <=> Orthophosphate + L-Citrulline (R01398, EC 2.1.3.3). Catalysed by ornithine carbamoyltransferase: TEH_01280, arcB (TEH_24900).
Step 4: L-Citrulline <=> N-(L-Arginino)succinate. ATP + L-Citrulline + L-Aspartate <=> AMP + Diphosphate + N-(L-Arginino)succinate (R01954, EC 6.3.4.5). Catalysed by argininosuccinate synthase: argG (TEH_12490).
Step 5: N-(L-Arginino)succinate <=> L-Arginine. N-(L-Arginino)succinate <=> Fumarate + L-Arginine (R01086, EC 4.3.2.1). Catalysed by argininosuccinate lyase: argH (TEH_12480).
Step 6: L-Arginine <=> CO2 + Ammonia. Reaction R13308. No gene is listed for this step.

## Phenylalanine biosynthesis, chorismate => phenylpyruvate => phenylalanine (module M00024, partly present)
Step 1: Chorismate <=> Prephenate (R01715, EC 5.4.99.5). Catalysed by chorismate mutase: aroQ (TEH_11810).
Step 2: Prephenate <=> Phenylpyruvate. Prephenate <=> Phenylpyruvate + H2O + CO2 (R01373, EC 4.2.1.51). Catalysed by prephenate dehydratase: pheA (TEH_14030).
Step 3: Phenylpyruvate <=> L-Phenylalanine. Reaction R00694. No gene is listed for this step.

## Further reactions
- (S)-3-Hydroxy-3-methylglutaryl-CoA <=> (R)-Mevalonate. (R)-Mevalonate + CoA + 2 NAD+ <=> (S)-3-Hydroxy-3-methylglutaryl-CoA + 2 NADH + 2 H+ (R02081, EC 1.1.1.88). Catalysed by hydroxymethylglutaryl-CoA reductase: mvaE (TEH_20240).
- 3-Methyl-2-oxobutanoic acid <=> L-Valine. L-Valine + 2-Oxoglutarate <=> 3-Methyl-2-oxobutanoic acid + L-Glutamate (R01214, EC 2.6.1.42). Catalysed by branched-chain amino acid aminotransferase: ilvE (TEH_05710).
- (S)-3-Methyl-2-oxopentanoic acid <=> L-Isoleucine. L-Isoleucine + 2-Oxoglutarate <=> (S)-3-Methyl-2-oxopentanoic acid + L-Glutamate (R02199, EC 2.6.1.42). Catalysed by branched-chain amino acid aminotransferase: ilvE.
- L-Histidinol phosphate <=> L-Histidinol. L-Histidinol phosphate + H2O <=> L-Histidinol + Orthophosphate (R03013, EC 3.1.3.15). Catalysed by histidinol-phosphatase (PHP family): TEH_03420.
- Coproporphyrinogen III <=> Protoporphyrinogen IX. Coproporphyrinogen III + 2 S-Adenosyl-L-methionine <=> Protoporphyrinogen IX + 2 CO2 + 2 L-Methionine + 2 5'-Deoxyadenosine (R06895, EC 1.3.98.3). Catalysed by oxygen-independent coproporphyrinogen III oxidase: hemN (TEH_12970).
- 2-Phosphoglycolate <=> Glycolate. 2-Phosphoglycolate + H2O <=> Glycolate + Orthophosphate (R01334, EC 3.1.3.18). Catalysed by phosphoglycolate phosphatase: TEH_09090.
- Hydrogen peroxide <=> Oxygen. 2 Hydrogen peroxide <=> Oxygen + 2 H2O (R00009, EC 1.11.1.6). Catalysed by catalase: TEH_14160.
- Glycine <=> L-Serine. 5,10-Methylenetetrahydrofolate + Glycine + H2O <=> Tetrahydrofolate + L-Serine (R00945, EC 2.1.2.1). Catalysed by glycine hydroxymethyltransferase: glyA (TEH_01660).
- Hydroxypyruvate <=> D-Glycerate. D-Glycerate + NAD+ <=> Hydroxypyruvate + NADH + H+ (R01388, EC 1.1.1.29). Catalysed by glycerate dehydrogenase: hprA (TEH_14140).
- Glycine <=> Ammonia. Glycine + Tetrahydrofolate + NAD+ <=> 5,10-Methylenetetrahydrofolate + Ammonia + CO2 + NADH + H+ (R01221, EC 1.4.1.27). Catalysed by dihydrolipoyl dehydrogenase: lpd (TEH_01210), lpd (TEH_15260); glycine cleavage system H protein: TEH_01710.
- Riboflavin <=> FMN. ATP + Riboflavin <=> ADP + FMN (R00549, EC 2.7.1.26). Catalysed by riboflavin kinase / FMN adenylyltransferase: ribC (TEH_12930).
- FMN <=> FAD. ATP + FMN <=> Diphosphate + FAD (R00161, EC 2.7.7.2). Catalysed by riboflavin kinase / FMN adenylyltransferase: ribC.
- 1,4-Dihydroxy-2-naphthoate + all-trans-Polyprenyl diphosphate <=> Demethylmenaquinol. all-trans-Polyprenyl diphosphate + 1,4-Dihydroxy-2-naphthoate <=> Demethylmenaquinol + Diphosphate + CO2 (R10757, EC 2.5.1.74). Catalysed by 1,4-dihydroxy-2-naphthoate polyprenyltransferase: TEH_00780, TEH_24670.
- Demethylmenaquinol <=> Menaquinol. Demethylmenaquinol + S-Adenosyl-L-methionine <=> Menaquinol + S-Adenosyl-L-homocysteine (R09736, EC 2.1.1.163). Catalysed by demethylmenaquinone methyltransferase / 2-methoxy-6-polyprenyl-1,4-benzoquinol methylase: menH (TEH_05900).
- 2-Methoxy-6-all-trans-polyprenyl-1,4-benzoquinol <=> 5-Methoxy-2-methyl-3-(all-trans-polyprenyl)benzene-1,4-diol. S-Adenosyl-L-methionine + 2-Methoxy-6-all-trans-polyprenyl-1,4-benzoquinol <=> S-Adenosyl-L-homocysteine + 5-Methoxy-2-methyl-3-(all-trans-polyprenyl)benzene-1,4-diol (R09737, EC 2.1.1.201). Catalysed by demethylmenaquinone methyltransferase / 2-methoxy-6-polyprenyl-1,4-benzoquinol methylase: menH.
- D-Fructose 6-phosphate <=> D-Mannose 6-phosphate. D-Mannose 6-phosphate <=> D-Fructose 6-phosphate (R00772, EC 5.3.1.8). Catalysed by mannose-6-phosphate isomerase: pmi (TEH_01500).
- 4-(Cytidine 5'-diphospho)-2-C-methyl-D-erythritol <=> 2-Phospho-4-(cytidine 5'-diphospho)-2-C-methyl-D-erythritol. 4-(Cytidine 5'-diphospho)-2-C-methyl-D-erythritol + ATP <=> 2-Phospho-4-(cytidine 5'-diphospho)-2-C-methyl-D-erythritol + ADP (R05634, EC 2.7.1.148). Catalysed by 4-diphosphocytidyl-2-C-methyl-D-erythritol kinase: ispE (TEH_00430).
- Anthraniloyl-CoA <=> 2-Methylquinolin-4-ol. Anthraniloyl-CoA + 2 Malonyl-CoA <=> 2-Methylquinolin-4-ol + 3 CO2 + 3 CoA (R12049, EC 2.3.1.-). Catalysed by acyl carrier protein: acpP (TEH_19330), acpP (TEH_22290).
- L-Methionine <=> S-Adenosyl-L-methionine. Orthophosphate + Diphosphate + S-Adenosyl-L-methionine <=> ATP + L-Methionine + H2O (R00177, EC 2.5.1.6). Catalysed by S-adenosylmethionine synthetase: metK (TEH_24460).
- D-Glucose 1-phosphate <=> ADP-glucose. ATP + D-Glucose 1-phosphate <=> Diphosphate + ADP-glucose (R00948, EC 2.7.7.27). Catalysed by glucose-1-phosphate adenylyltransferase: TEH_15520, glgC (TEH_15530).
- Amylose <=> Starch (R02110, EC 2.4.1.18). Catalysed by 1,4-alpha-glucan branching enzyme: glgB (TEH_15540).
- 2-Dehydropantoate <=> (R)-Pantoate. (R)-Pantoate + NADP+ <=> 2-Dehydropantoate + NADPH + H+ (R02472, EC 1.1.1.169). Catalysed by 2-dehydropantoate 2-reductase: TEH_10400, TEH_15810.
- L-Arogenate <=> L-Phenylalanine. L-Arogenate <=> L-Phenylalanine + H2O + CO2 (R00691, EC 4.2.1.51). Catalysed by prephenate dehydratase: pheA.
- L-Glutamate + L-Cysteine => gamma-L-Glutamyl-L-cysteine. ATP + L-Glutamate + L-Cysteine <=> ADP + Orthophosphate + gamma-L-Glutamyl-L-cysteine (R00894, EC 6.3.2.2). Catalysed by glutamate---cysteine ligase: gshAB (TEH_22220).
- trans,trans-Farnesyl diphosphate <=> di-trans,poly-cis-Undecaprenyl diphosphate. trans,trans-Farnesyl diphosphate + 8 Isopentenyl diphosphate <=> di-trans,poly-cis-Undecaprenyl diphosphate + 8 Diphosphate (R06447, EC 2.5.1.31). Catalysed by undecaprenyl diphosphate synthase: uppS (TEH_19640).
- trans,trans-Farnesyl diphosphate <=> all-trans-Heptaprenyl diphosphate. trans,trans-Farnesyl diphosphate + 4 Isopentenyl diphosphate <=> all-trans-Heptaprenyl diphosphate + 4 Diphosphate (R09247, EC 2.5.1.30). Catalysed by heptaprenyl diphosphate synthase component 1: TEH_00730, TEH_00740, TEH_24680.
- Acyl-carrier protein + Malonyl-CoA <=> Malonyl-[acyl-carrier protein]. Malonyl-CoA + Acyl-carrier protein <=> CoA + Malonyl-[acyl-carrier protein] (R01626, EC 2.3.1.39). Catalysed by [acyl-carrier-protein] S-malonyltransferase: fabD (TEH_19320).
- Acetyl-CoA <=> Malonyl-CoA. ATP + Acetyl-CoA + HCO3- <=> ADP + Orthophosphate + Malonyl-CoA (R00742, EC 6.4.1.2). Catalysed by acetyl-CoA carboxylase, biotin carboxylase subunit: accC (TEH_19270); acetyl-CoA carboxylase carboxyl transferase subunit alpha: accA (TEH_19250); acetyl-CoA carboxylase carboxyl transferase subunit beta: accD (TEH_19260); acetyl-CoA carboxylase biotin carboxyl carrier protein: accB (TEH_19290).
- Acetaldehyde <=> Acetate. Acetaldehyde + NAD+ + H2O <=> Acetate + NADH + H+ (R00710, EC 1.2.1.3). Catalysed by aldehyde dehydrogenase (NAD+): TEH_14240.
- cis-beta-D-Glucosyl-2-hydroxycinnamate <=> cis-2-Hydroxycinnamate. cis-beta-D-Glucosyl-2-hydroxycinnamate + H2O <=> cis-2-Hydroxycinnamate + D-Glucose (R04998, EC 3.2.1.21). Catalysed by beta-glucosidase: bglB (TEH_04980).
- Malonyl-CoA <=> Dodecanoyl-[acyl-carrier protein]. Malonyl-CoA + Acetyl-CoA <=> Dodecanoyl-[acyl-carrier protein] (R11671). Catalysed by 3-oxoacyl-[acyl-carrier protein] reductase: TEH_13640, fabG (TEH_19310); enoyl-[acyl-carrier protein] reductase I: fabI (TEH_13310); [acyl-carrier-protein] S-malonyltransferase: fabD.
- Oxaloacetate <=> Phosphoenolpyruvate. ATP + Oxaloacetate <=> ADP + Phosphoenolpyruvate + CO2 (R00341, EC 4.1.1.49). Catalysed by phosphoenolpyruvate carboxykinase (ATP): TEH_21520.
- Phosphoenolpyruvate + Glycerone <=> Pyruvate + Glycerone phosphate (R01012, EC 2.7.1.121). Catalysed by phosphoenolpyruvate---glycerone phosphotransferase subunit DhaK: dhaK (TEH_02720), dhaK (TEH_04860).
- Pyruvate <=> Phosphoenolpyruvate. ATP + Pyruvate <=> ADP + Phosphoenolpyruvate (R00200, EC 2.7.1.40). Catalysed by pyruvate kinase: pyk (TEH_08980).
- Pyruvate <=> Acetyl-CoA. Pyruvate + CoA + NAD+ <=> Acetyl-CoA + CO2 + NADH + H+ (R00209, EC 1.2.1.104). Catalysed by pyruvate dehydrogenase E1 component subunit alpha: pdhA (TEH_15290); pyruvate dehydrogenase E1 component subunit beta: pdhB (TEH_15280); dihydrolipoyl dehydrogenase: lpd; pyruvate dehydrogenase E2 component (dihydrolipoyllysine-residue acetyltransferase): acoC (TEH_01240), pdhC (TEH_15270).
- Pyruvate <=> Acetyl-CoA. 2 Reduced ferredoxin + Acetyl-CoA + CO2 + 2 H+ <=> 2 Oxidized ferredoxin + Pyruvate + CoA (R01196, EC 1.2.7.1). Catalysed by pyruvate-ferredoxin/flavodoxin oxidoreductase: TEH_06430.
- Dimethylallyl diphosphate <=> tRNA containing 6-isopentenyladenosine. Dimethylallyl diphosphate + tRNA adenine <=> Diphosphate + tRNA containing 6-isopentenyladenosine (R01122, EC 2.5.1.75). Catalysed by tRNA dimethylallyltransferase: miaA (TEH_09820).
- Menaquinone <=> Menaquinol. Menaquinone + H+ + NADH <=> Menaquinol + NAD+ (R02964, EC 1.6.5.2). Catalysed by NAD(P)H dehydrogenase (quinone): TEH_07840.
